AGORA2 Enterococcus faecium TX0133C: Aminosugar metabolism
Organism: Enterococcus faecium TX0133C
15 reactions and 19 genes.

1. N-Acetylglucosamine Kinase, EC 2.7.1.59
   N-acetyl-D-glucosamine + ATP → N-acetyl-D-glucosamine 6-phosphate(2-) + ADP + H+  (cytosol)
   Rhea 17420; KEGG R01201; MetaNetX MNXR95249

2. Phosphoacetylglucosamine Mutase, EC 5.4.2.3
   N-acetyl-D-glucosamine 6-phosphate(2-) ⇌ N-Acetyl-D-glucosamine 1-phosphate  (cytosol)
   Genes: HMPREF9527_RS09115 or deoB
   MetaNetX MNXR95250

3. UDP-N-Acetylglucosamine Diphosphorylase, EC 2.7.7.23
   N-Acetyl-D-glucosamine 1-phosphate + H+ + UTP → Diphosphate + UDP-N-acetyl-alpha-D-glucosamine(2-)  (cytosol)
   Genes: 749525.3.2077_5_4.peg
   MetaNetX MNXR105033

4. UDP-N-acetylglucosamine 2-epimerase, EC 5.1.3.14
   UDP-N-acetyl-alpha-D-glucosamine(2-) ⇌ UDP-N-acetyl-D-mannosamine  (cytosol)
   MetaNetX MNXR55976

5. beta-1,4-N-acetylmannosaminyltransferase, EC 2.4.1.187
   UDP-N-acetyl-D-mannosamine + Undecaprenyl diphospho N-acetyl-glucosamine ⇌ N-Acetyl-beta-D-mannosaminyl-1,4-N-acetyl-D- glucosaminyldiphosphoundecaprenol + H+ + UDP  (cytosol)
   MetaNetX MNXR71097

6. UDP-N-Acetylglucosamine 4-Epimerase, EC 5.1.3.7
   UDP-N-acetyl-alpha-D-glucosamine(2-) ⇌ UDP-N-acetyl-D-galactosamine(2-)  (cytosol)
   Genes: HMPREF9527_RS05790 or HMPREF9527_RS06905
   MetaNetX MNXR55978

7. UDP-N-acetylglucosamine 1-carboxyvinyltransferase (EC 2.5.1.7)
   Phosphoenolpyruvate + UDP-N-acetyl-alpha-D-glucosamine(2-) ⇌ phosphate + UDP-N-acetyl-3-O-(1-carboxyvinyl)-D-glucosamine  (cytosol)
   Genes: HMPREF9527_RS02655 or E6A31_RS03120 or WP_002289003.1 or HMPREF9527_RS01740
   MetaNetX MNXR55980

8. N-Acetylglucosamine-6-Phosphate Deacetylase, EC 3.5.1.25
   N-acetyl-D-glucosamine 6-phosphate(2-) + H2O → Acetate + D-Glucosamine 6-phosphate  (cytosol)
   Genes: nagA or HMPREF9527_RS01525
   Rhea 22939; KEGG R02059; MetaNetX MNXR95528

9. Glucosamine-6-Phosphate Deaminase, EC 3.5.99.6
   D-Glucosamine 6-phosphate + H2O → D-Fructose 6-phosphate + Ammonium  (cytosol)
   Genes: nagB or HMPREF9527_RS03215
   Rhea 12175; KEGG R00765; MetaNetX MNXR99905

10. Glutamine-Fructose-6-Phosphate Transaminase, EC 2.6.1.16
   D-Fructose 6-phosphate + L-glutamine → D-Glucosamine 6-phosphate + L-glutamate  (cytosol)
   Genes: 749525.3.1266.peg
   MetaNetX MNXR100107

11. N-acetylmannosamine 6-phosphate epimerase, EC 5.1.3.9
   N-acetyl-D-mannosamine 6-phosphate(2-) ⇌ N-acetyl-D-glucosamine 6-phosphate(2-)  (cytosol)
   Genes: HMPREF9527_RS04775 or WP_002296684.1
   MetaNetX MNXR81674

12. N-acetylneuraminate synthase, EC 2.5.1.56, 4.1.3.19
   N-acetyl-D-mannosamine + H2O + Phosphoenolpyruvate → N-acetylneuraminate + phosphate  (cytosol)
   Genes: metK
   MetaNetX MNXR26433

13. N-Acetyl-D-Mannosamine Kinase, EC 2.7.1.60
   N-acetyl-D-mannosamine + ATP → N-acetyl-D-mannosamine 6-phosphate(2-) + ADP + H+  (cytosol)
   Genes: HMPREF9527_RS01720 or WP_002296582.1
   Rhea 25256; KEGG R02705; MetaNetX MNXR95805

14. N-Acetylneuraminate 9-Phosphate Pyruvate-Lyase (Pyruvate-Phosphorylating), EC 2.5.1.57
   N-acetyl-D-mannosamine 6-phosphate(2-) + H2O + Phosphoenolpyruvate → N-Acetylneuraminate 9-phosphate + phosphate  (cytosol)
   Genes: metK
   MetaNetX MNXR95288

15. UDPglucosamine 4-epimerase
   UDP-glucosamine ⇌ UDP-galactosamine  (cytosol)
   Genes: HMPREF9527_RS05790 or HMPREF9527_RS06905